One subsystem of EMBL GEMs Actinomyces hongkongensis HKU8, a genome-scale metabolic model of Actinomyces hongkongensis HKU8: 8 reactions and 4 genes.
The model file names no subsystems; reactions are grouped by the subsystem or pathway that their identifiers have in BiGG, VMH, KEGG or MetaCyc, so a group may be only a fragment of its pathway.

- Nicotinamide adenine dinucleotide phosphate - reduced + Folate → 7,8-Dihydrofolate + Nicotinamide adenine dinucleotide phosphate in the cytosol. Folate reductase (EC 1.5.1.3), encoded by WP_009743142.1.
- Glycolaldehyde + H2O + Nicotinamide adenine dinucleotide → Glycolate + 2 H+ + Nicotinamide adenine dinucleotide - reduced in the cytosol. Glycolaldehyde dehydrogenase (EC 1.2.1.21), no gene assigned.
- ATP + 2 Amino 4 hydroxy 6 hydroxymethyl 7 8 dihydropteridine → AMP + H+ + 2 Amino 4 hydroxy 6 hydroxymethyl 7 8 dihydropteridine diphosphate in the cytosol. 2-amino-4-hydroxy-6-hydroxymethyldihydropteridine diphosphokinase, no gene assigned.
- 4-Aminobenzoate + 2 Amino 4 hydroxy 6 hydroxymethyl 7 8 dihydropteridine diphosphate → Dihydropteroate + Diphosphate in the cytosol. Dihydropteroate synthase (EC 2.5.1.15), encoded by WP_009744388.1.
- 5,10-Methylenetetrahydrofolate + Nicotinamide adenine dinucleotide phosphate ⇌ 5,10-Methenyltetrahydrofolate + Nicotinamide adenine dinucleotide phosphate - reduced in the cytosol. Methylenetetrahydrofolate dehydrogenase (NADP) (EC 1.5.1.5), encoded by WP_009743424.1.
- H2O + 5,10-Methenyltetrahydrofolate ⇌ 10-Formyltetrahydrofolate + H+ in the cytosol. Methenyltetrahydrofolate cyclohydrolase (EC 3.5.4.9), encoded by WP_009743424.1.
- 10-Formyltetrahydrofolate + H2O → Formate + H+ + 5,6,7,8-Tetrahydrofolate in the cytosol. Formyltetrahydrofolate deformylase (EC 3.5.1.10), encoded by WP_009743440.1.
- 5,10-Methylenetetrahydrofolate + Nicotinamide adenine dinucleotide → 5,10-Methenyltetrahydrofolate + Nicotinamide adenine dinucleotide - reduced in the cytosol. Methylenetetrahydrofolate dehydrogenase  NAD (EC 1.5.1.15), encoded by WP_009743424.1.

Genes: WP_009744388.1, WP_009743142.1, WP_009743440.1, WP_009743424.1

Subsystem: Folate Metabolism